One subsystem of SRR9220176.asm1 (Gibbons-Lab/2021_microbiome_course_data), a genome-scale metabolic model of an organism or community that the file does not name: 18 reactions and 29 genes.
The model file names no subsystems; reactions are grouped by the subsystem or pathway that their identifiers have in BiGG, VMH, KEGG or MetaCyc, so a group may be only a fragment of its pathway.

1. Acetate kinase, EC 2.7.2.1, 2.7.2.15
   Acetate + ATP ⇌ Acetyl phosphate + ADP  (cytosol)
   Genes: k141_224_22

2. Phosphotransacetylase, EC 2.3.1.8
   Acetyl-CoA + Phosphate ⇌ Acetyl phosphate + CoA  (cytosol)
   Genes: k141_224_23 or k141_45_6

3. Alcohol dehydrogenase (L-lactaldehyde), EC 1.1.1.21, 1.1.1.6, 1.1.1.78
   L-Lactaldehyde + NAD+ ⇌ H+ + Methylglyoxal + NADH  (cytosol)
   Genes: k141_14_6

4. MLG
   Reduced glutathione + H+ + Methylglyoxal → S-lactoyl-glutathione  (cytosol)
   Genes: k141_164_29

5. SLGH
   H2O + S-lactoyl-glutathione → Reduced glutathione + 2 H+ + D-Lactate  (cytosol)
   Genes: k141_42_64

6. D-lactate dehydrogenase, EC 1.1.1.28
   D-Lactate + NAD+ ⇌ H+ + NADH + Pyruvate  (cytosol)
   Genes: k141_116_24 or k141_157_4

7. D3AIBT
   D-3-Amino-isobutanoate + Pyruvate ⇌ 2-Methyl-3-oxopropanoate + L-Alanine  (cytosol)

8. Pyruvate formate lyase, EC 2.3.1.54
   CoA + Pyruvate → Acetyl-CoA + Formate  (cytosol)
   Genes: k141_170_17 or k141_25_8 or (k141_170_16 and k141_170_17) or (k141_170_17 and k141_25_9) or (k141_25_8 and k141_25_9) or (k141_170_17 and k141_25_8 and k141_25_9)

9. Acetaldehyde dehydrogenase (acetylating), EC 1.2.1.10
   Acetaldehyde + CoA + NAD+ ⇌ Acetyl-CoA + H+ + NADH  (cytosol)
   Genes: k141_13_22 or k141_170_14 or k141_225_47

10. Pyruvate flavodoxin oxidoreductase, EC 1.2.7.-, 1.2.7.1
   CoA + Flavodoxin (oxidized) - obsolete + H+ + Pyruvate → Acetyl-CoA + CO2 + Flavodoxin (reduced) - obsolete  (cytosol)
   Genes: k141_74_84

11. Lactate racemase, EC 5.1.2.1
   L-Lactate ⇌ D-Lactate  (cytosol)
   Genes: k141_197_49

12. PANO
   H2O + Methylglyoxal + NAD+ → 2 H+ + NADH + Pyruvate  (cytosol)
   Genes: k141_104_6

13. Aldose reductase (acetol)
   Acetol cytosol + H+ + NADPH → (S)-Propane-1,2-diol + NADP+  (cytosol)
   Genes: k141_170_3 or k141_175_36

14. Sodium transport out via ABC system, EC 3.6.3.15, 3.6.3.7
   ATP [cytosol] + H2O [cytosol] + Sodium [cytosol] → ADP [cytosol] + H+ [cytosol] + Sodium [extracellular space] + Phosphate [cytosol]
   Genes: k141_271_12 or (k141_291_48 and k141_291_49)

15. Oxaloacetate decarboxylase, EC 1.1.1.38, 1.1.1.40, 4.1.1.3
   H+ + Oxaloacetate → CO2 + Pyruvate  (cytosol)
   Genes: k141_13_4 or k141_45_6 or (k141_301_16 and k141_301_17)

16. Oxaloacetate decarboxylase sodium pump
   H+ [cytosol] + 2 Sodium [cytosol] + Oxaloacetate [cytosol] → CO2 [cytosol] + 2 Sodium [periplasm] + Pyruvate [cytosol]
   Genes: k141_301_16 and k141_301_17

17. Alcohol dehydrogenase  reverse rxn  acetaldehyde   ethanol, EC 1.1.1.1, 1.1.1.71
   Acetaldehyde + H+ + NADH ⇌ Ethanol + NAD+  (cytosol)
   Genes: k141_104_7 or k141_14_6 or k141_170_13

18. Alcohol dehydrogenase (ethanol), EC 1.1.1.1, 1.1.1.71
   Ethanol + NAD+ ⇌ Acetaldehyde + H+ + NADH  (cytosol)
   Genes: k141_102_18 or k141_13_22 or k141_170_3 or k141_225_47

Subsystem: Pyruvate metabolism